One subsystem of KBase model GCF_001586165.1, a genome-scale metabolic model of Obesumbacterium proteus: 11 reactions and 18 genes.
The model file names no subsystems; reactions are grouped by the subsystem or pathway that their identifiers have in BiGG, VMH, KEGG or MetaCyc, so a group may be only a fragment of its pathway.

1. (R)-Glycerate:NAD+ oxidoreductase, EC 1.1.1.60
   NAD + Glycerate ⇌ NADH + H+ + Tartronate semialdehyde  (cytosol)
   Genes: DSM2777_RS02905
   KEGG R01745

2. (R)-Glycerate:NADP+ oxidoreductase, EC 1.1.1.60
   NADP + Glycerate ⇌ NADPH + H+ + Tartronate semialdehyde  (cytosol)
   Genes: DSM2777_RS02905
   KEGG R01747

3. isocitrate glyoxylate-lyase (succinate-forming), EC 4.1.3.1
   Isocitrate ⇌ Succinate + Glyoxalate  (cytosol)
   Genes: DSM2777_RS05395
   KEGG R00479

4. Glycolate:NADP+ oxidoreductase, EC 1.1.1.26, 1.1.1.79
   NADP + Glycolate ⇌ NADPH + Glyoxalate + H+  (cytosol)
   Genes: DSM2777_RS09700
   KEGG R00465

5. Glycolate:NAD+ oxidoreductase, EC 1.1.1.26, 1.1.1.29, 1.1.99.14
   NAD + Glycolate ⇌ NADH + Glyoxalate + H+  (cytosol)
   Genes: DSM2777_RS09700
   KEGG R00717

6. aldehyde dehydrogenase (glyoxylate, NAD)
   H2O + NAD + Glyoxalate ⇌ NADH + 2 H+ + Oxalate  (cytosol)
   Genes: DSM2777_RS00145 and DSM2777_RS05770

7. 4-hydroxy-2-oxoglutarate glyoxylate-lyase (pyruvate-forming), EC 4.1.3.16, 4.1.3.42
   4-Hydroxy-2-oxoglutarate ⇌ Pyruvate + Glyoxalate  (cytosol)
   Genes: DSM2777_RS09880 and DSM2777_RS13000
   KEGG R00470

8. hydrogen-peroxide:hydrogen-peroxide oxidoreductase, EC 1.11.1.21, 1.11.1.6
   2 H2O2 → 2 H2O + O2  (cytosol)
   Genes: DSM2777_RS17865
   KEGG R00009

9. Formate:NAD+ oxidoreductase, EC 1.17.1.9, 1.2.1.2
   NAD + Formate → NADH + CO2  (cytosol)
   Genes: DSM2777_RS21895 or (DSM2777_RS21905 and DSM2777_RS21910) or DSM2777_RS21900 or (DSM2777_RS04470 and DSM2777_RS04475) or DSM2777_RS04460 or DSM2777_RS04465 or DSM2777_RS04480
   KEGG R00519

10. 2-Phosphoglycolate phosphohydrolase, EC 3.1.3.18
   H2O + 2-Phosphoglycolate → Phosphate + Glycolate  (cytosol)
   Genes: DSM2777_RS04890
   KEGG R01334

11. glycolaldehyde:NAD+ oxidoreductase, EC 1.2.1.21
   H2O + NAD + Glycolaldehyde → NADH + 2 H+ + Glycolate  (cytosol)
   KEGG R01333

Subsystem: Glyoxylate and dicarboxylate metabolism